Cardiolipin Biosynthesis CL(22:6(4Z,7Z,10Z,13Z,16Z,19Z)/18:1(9Z)/16:0/16:0) (SMP0322995)

Organism: Mus musculus
Category: Metabolite Pathway / Metabolic

Description:
Cardiolipin (CL) is an important component of the inner mitochondrial membrane where it constitutes about 20% of the total lipid composition. It is essential for the optimal function of numerous enzymes that are involved in mitochondrial energy metabolism (Wikipedia). Cardiolipin biosynthesis occurs mainly in the mitochondria, but there also exists an alternative synthesis route for CDP-diacylglycerol that takes place in the endoplasmic reticulum. This second route may supplement this pathway. All membrane-localized enzymes are coloured dark green in the image. First, dihydroxyacetone phosphate (or glycerone phosphate) from glycolysis is used by the cytosolic enzyme glycerol-3-phosphate dehydrogenase [NAD(+)] to synthesize sn-glycerol 3-phosphate. Second, the mitochondrial outer membrane enzyme glycerol-3-phosphate acyltransferase esterifies an acyl-group to the sn-1 position of sn-glycerol 3-phosphate to form 1-acyl-sn-glycerol 3-phosphate (lysophosphatidic acid or LPA). Third, the enzyme 1-acyl-sn-glycerol-3-phosphate acyltransferase converts LPA into phosphatidic acid (PA or 1,2-diacyl-sn-glycerol 3-phosphate) by esterifying an acyl-group to the sn-2 position of the glycerol backbone. PA is then transferred to the inner mitochondrial membrane to continue cardiolipin synthesis. Fourth, magnesium-dependent phosphatidate cytidylyltransferase catalyzes the conversion of PA into CDP-diacylglycerol. Fifth, CDP-diacylglycerol--glycerol-3-phosphate 3-phosphatidyltransferase synthesizes phosphatidylglycerophosphate (PGP). Sixth, phosphatidylglycerophosphatase and protein-tyrosine phosphatase dephosphorylates PGP to form phosphatidylglycerol (PG). Last, cardiolipin synthase catalyzes the synthesis of cardiolipin by transferring a phosphatidyl group from a second CDP-diacylglycerol to PG. It requires a divalent metal cation cofactor.

References:
PMID 3027100, PMID 3755721, PMID 3015943, PMID 1721057, PMID 16682971, PMID 16141072